curated_model_2017_09_19_15:20:31 (gulermalaria/iPfal17_curation): Tyrosine, Tryptophan, and Phenylalanine Metabolism
Organism: an organism or community that the file does not name
10 reactions and 8 genes.
The model file names no subsystems; reactions are grouped by the subsystem or pathway that their identifiers have in BiGG, VMH, KEGG or MetaCyc, so a group may be only a fragment of its pathway.

- 2_Oxoglutarate + L_Phenylalanine <-> L_Glutamate + Phenylpyruvate in the cytoplasm. phenylalanine(histidine) transaminase (EC 2.6.1.1, 2.6.1.5, 2.6.1.57), encoded by PFB0200c.
- 2_Oxoglutarate + L_Tyrosine <-> 3 4 Hydroxyphenyl pyruvate + L_Glutamate in the cytoplasm. Tyrosine transaminase (EC 2.6.1.1, 2.6.1.5, 2.6.1.57), encoded by PFB0200c.
- D Erythrose 4 phosphate + H2O + Phosphoenolpyruvate -> 2 Dehydro 3 deoxy D arabino heptonate 7 phosphate + Phosphate in the cytoplasm. 3-deoxy-7-phosphoheptulonate synthase (EC 2.5.1.54), no gene assigned.
- 2 Dehydro 3 deoxy D arabino heptonate 7 phosphate -> 3_Dehydroquinate + Phosphate in the cytoplasm. 3-dehydroquinate synthase (EC 4.2.3.4), no gene assigned.
- 3_Dehydroquinate -> 3_Dehydroshikimate + H2O in the cytoplasm. 3-dehydroquinate dehydratase (EC 4.2.1.10), no gene assigned.
- 3_Dehydroshikimate + H + Nicotinamide adenine dinucleotide phosphate reduced <-> NADP+ + Shikimate in the cytoplasm. shikimate dehydrogenase (EC 1.1.1.25, 1.1.1.282), no gene assigned.
- ATP + Shikimate -> ADP + H + Shikimate 5 phosphate in the cytoplasm. Shikimate kinase (EC 2.7.1.71), encoded by PF02_0059 and PF02_0060 and PF3D7_0206400 and PFB0279w and PFB0280w.
- Phosphoenolpyruvate + Shikimate 5 phosphate <-> 5 O 1 Carboxyvinyl 3 phosphoshikimate + Phosphate in the cytoplasm. 3-phosphoshikimate 1-carboxyvinyltransferase (EC 2.5.1.19), encoded by PFB0280w.
- 5 O 1 Carboxyvinyl 3 phosphoshikimate -> chorismate + Phosphate in the cytoplasm. chorismate synthase (EC 4.2.3.5), encoded by PFF1105c.
- chorismate + L_Glutamine -> Anthranilate + L_Glutamate + H + Pyruvate in the cytoplasm. anthranilate synthase (EC 4.1.3.27), encoded by MAL13P1_319.

Genes: PFB0200c, MAL13P1_319, PFF1105c, PFB0280w, PF02_0059, PF02_0060, PF3D7_0206400, PFB0279w